Azotobacter vinelandii CA6 (jmcamza/biotech-strains-gems): Galactose metabolism
Organism: Azotobacter vinelandii CA6
4 reactions and 1 gene.
The model file names no subsystems; reactions are grouped by the subsystem or pathway that their identifiers have in BiGG, VMH, KEGG or MetaCyc, so a group may be only a fragment of its pathway.

reaction | equation | compartment | EC | gene rule | PMID
Galactose 1 phosphate uridylyltransferase | Alpha-D-Galactose 1-phosphate + H+ + UTP <-> Diphosphate + UDPgalactose | cytosol | 2.7.7.64 | - | -
Raffinose galactohydrolase | H2O + Raffinose -> D-Galactose + Sucrose | cytosol | 3.2.1.22 | ACZ5DL_RS24100 | -
Beta-glucuronidase (tryptophanyl) | H2O + Tryptophanyl-beta-D-glucuronide -> D-Glucuronate + H+ + L-Tryptophan | cytosol | - | - | -
Glucuronosyltransferase (tryptophanyl) | L-Tryptophan + UDP-D-glucuronate <-> UDP + Tryptophanyl-beta-D-glucuronide | cytosol | - | - | -